Histidine metabolism in Bifidobacterium animalis lactis CNCM I-2494
Subsystem of AGORA 1.03 Bifidobacterium animalis lactis CNCM I-2494, a genome-scale metabolic model of Bifidobacterium animalis lactis CNCM I-2494. It holds 11 reactions and 8 genes.

1. ATP phosphoribosyltransferase (ATPPRT), EC 2.4.2.17
   ATP + 5-Phospho-alpha-D-ribose 1-diphosphate => Diphosphate + 1-(5-Phosphoribosyl)-ATP  (cytosol)
   Genes: 1042403.6.peg.805

2. phosphoribosyl-ATP pyrophosphatase (PRATPP), EC 3.6.1.31
   Water + 1-(5-Phosphoribosyl)-ATP => proton + Diphosphate + 1-(5-Phosphoribosyl)-AMP  (cytosol)
   Genes: 1042403.6.peg.804 and 1042403.6.peg.795

3. phosphoribosyl-AMP cyclohydrolase (PRAMPC), EC 3.5.4.19
   Water + 1-(5-Phosphoribosyl)-AMP => 1-(5-Phosphoribosyl)-5-[(5-phosphoribosylamino)methylideneamino]imidazole-4-carboxamide  (cytosol)
   Genes: 1042403.6.peg.804 and 1042403.6.peg.795

4. 1-(5-phosphoribosyl)-5-[(5-phosphoribosylamino)methylideneamino)imidazole-4-carboxamide isomerase (PRMICI), EC 5.3.1.16
   1-(5-Phosphoribosyl)-5-[(5-phosphoribosylamino)methylideneamino]imidazole-4-carboxamide <=> 5-[(5-phospho-1-deoxyribulos-1-ylamino)methylideneamino]-1-(5-phosphoribosyl)imidazole-4-carboxamide  (cytosol)
   Genes: 1042403.6.peg.1234

5. Imidazole-glycerol-3-phosphate synthase (IG3PS), EC 2.4.2.-, 4.1.3.-, 4.3.2.
   L-glutamine + 5-[(5-phospho-1-deoxyribulos-1-ylamino)methylideneamino]-1-(5-phosphoribosyl)imidazole-4-carboxamide => 5-Amino-1-(5-Phospho-D-ribosyl)imidazole-4-carboxamide + D-erythro-1-(Imidazol-4-yl)glycerol 3-phosphate + L-glutamate(1-) + proton  (cytosol)
   Genes: 1042403.6.peg.1235

6. imidazoleglycerol-phosphate dehydratase (IGPDH), EC 4.2.1.19
   D-erythro-1-(Imidazol-4-yl)glycerol 3-phosphate => Water + 3-(Imidazol-4-yl)-2-oxopropyl phosphate  (cytosol)
   Genes: 1042403.6.peg.1237

7. Histidinol-phosphate aminotransferase (EC 2.6.1.9) (HSTPTr)
   2-Oxoglutarate + L-Histidinol phosphate <=> L-glutamate(1-) + 3-(Imidazol-4-yl)-2-oxopropyl phosphate  (cytosol)
   Genes: 1042403.6.peg.1238

8. histidinol-phosphatase (HISTP), EC 3.1.3.15
   Water + L-Histidinol phosphate => L-Histidinol + hydrogenphosphate  (cytosol)

9. histidinol dehydrogenase (HISTD), EC 1.1.1.23
   Water + L-Histidinol + 2 Nicotinamide adenine dinucleotide => 3 proton + L-histidine + 2 Nicotinamide adenine dinucleotide - reduced  (cytosol)
   Genes: 1042403.6.peg.1239

10. L-histidinol:NAD+ oxidoreductase (HISTDOX)
   L-Histidinol + Nicotinamide adenine dinucleotide <=> proton + L-Histidinal + Nicotinamide adenine dinucleotide - reduced  (cytosol)
   Genes: 1042403.6.peg.1239

11. L-histidinal:NAD+ oxidoreductase (HISTLOX)
   Water + L-Histidinal + Nicotinamide adenine dinucleotide => 2 proton + L-histidine + Nicotinamide adenine dinucleotide - reduced  (cytosol)
   Genes: 1042403.6.peg.1239